# De Novo Triacylglycerol Biosynthesis TG(i-17:0/20:4(8Z,11Z,14Z,17Z)/20:4(8Z,11Z,14Z,17Z)) (SMP0086037, PW087056)

Organism: Caenorhabditis elegans
Category: Metabolite Pathway / Metabolic

## Summary
A triglyceride (TG, triacylglycerol, TAG, or triacylglyceride) is an ester derived from glycerol and three fatty acids. Triglycerides are the main constituents of body fat in humans and other animals, as well as vegetable fat (Wikipedia). De novo biosynthesis of triglycerides is also known as the phosphatidic acid pathway. All membrane-localized enzymes are coloured dark green in the image. First, dihydroxyacetone phosphate (or glycerone phosphate) from glycolysis is used by the cytoplasmic enzyme glycerol-3-phosphate dehydrogenase [NAD(+)] to synthesize sn-glycerol 3-phosphate. Second, the mitochondrial outer membrane enzyme glycerol-3-phosphate acyltransferase esterifies an acyl-group to the sn-1 position of sn-glycerol 3-phosphate to form 1-acyl-sn-glycerol 3-phosphate (lysophosphatidic acid or LPA). The next three steps are localized to the endoplasmic reticulum membrane. The enzyme 1-acyl-sn-glycerol-3-phosphate acyltransferase converts LPA into phosphatidic acid (1,2-diacyl-sn-glycerol 3-phosphate) by esterifying an acyl-group to the sn-2 position of the glycerol backbone. Next, phosphatidate phosphatase catalyzes the conversion of phosphatidic acid into diacylglycerol. Last, the enzyme diacylglycerol O-acyltransferase synthesizes triacylglycerol from diacylglycerol and a fatty acyl-CoA.

## Proteins
Probable glycerol-3-phosphate dehydrogenase 2 (gpdh-2, P34517); O-acyltransferase (mboa-2, Q9NCE1); LiPIN (Mammalian lipodystrophy associated) homolog (lpin-1, Q9XXT5); Putative 1-acyl-sn-glycerol-3-phosphate acyltransferase acl-1 (acl-1, Q93841); Probable glycerol-3-phosphate acyltransferase, mitochondrial (acl-6, Q22949)

## Metabolites
Coenzyme A; DG(i-17:0/20:4(8Z,11Z,14Z,17Z)/0:0); Dihydroxyacetone phosphate; Eicosatetraenoyl-CoA; Glycerol 3-phosphate; Hydrogen Ion; Isoheptadecanoyl-CoA; LPA(i-17:0/0:0); NAD; NADH; PA(i-17:0/20:4(8Z,11Z,14Z,17Z)); Phosphate; TG(i-17:0/20:4(8Z,11Z,14Z,17Z)/20:4(8Z,11Z,14Z,17Z)); Water

## Reactions and transport
1. NADH + Dihydroxyacetone phosphate + Hydrogen Ion => NAD + Glycerol 3-phosphate; catalysed by Glycerol-3-phosphate dehydrogenase [NAD(+)], cytoplasmic (gpdh-2)
2. Isoheptadecanoyl-CoA + Glycerol 3-phosphate => Coenzyme A + LPA(i-17:0/0:0); catalysed by Probable glycerol-3-phosphate acyltransferase, mitochondrial (acl-6)
3. Transport: LPA(i-17:0/0:0) [Mitochondrial Outer Membrane] => LPA(i-17:0/0:0) [Endoplasmic Reticulum Membrane]
4. LPA(i-17:0/0:0) + Eicosatetraenoyl-CoA => Coenzyme A + PA(i-17:0/20:4(8Z,11Z,14Z,17Z)); catalysed by Putative 1-acyl-sn-glycerol-3-phosphate acyltransferase acl-1 (acl-1)
5. Water + PA(i-17:0/20:4(8Z,11Z,14Z,17Z)) => DG(i-17:0/20:4(8Z,11Z,14Z,17Z)/0:0) + Phosphate; catalysed by LiPIN (Mammalian lipodystrophy associated) homolog (lpin-1)
6. DG(i-17:0/20:4(8Z,11Z,14Z,17Z)/0:0) + Eicosatetraenoyl-CoA => Coenzyme A + TG(i-17:0/20:4(8Z,11Z,14Z,17Z)/20:4(8Z,11Z,14Z,17Z)); catalysed by O-acyltransferase (mboa-2)

## Linked pathways
Glycolysis via Dihydroxyacetone phosphate

## References
PMID 8944226, PMID 28978773, PMID 26121959, PMID 7906398, PMID 9851916, PMID 11171173